damyloliticus (SophiaSantos/DesignOptimizationMicrobialCommunities): Alanine, aspartate and glutamate metabolism
Organism: an organism or community that the file does not name
11 reactions.
The model file names no subsystems; reactions are grouped by the subsystem or pathway that their identifiers have in BiGG, VMH, KEGG or MetaCyc, so a group may be only a fragment of its pathway.

- Ammonia + CO2 + 2 ATP + H2O => 2 ADP + Orthophosphate + Carbamoyl phosphate in the cytoplasmic. 2 ATP + Ammonia + CO2 + H2O => 2 ADP + Orthophosphate + Carbamoyl phosphate, no gene assigned.
- Glyoxylate + L-Alanine <=> Glycine + Pyruvate in the cytoplasmic. L-Alanine + Glyoxylate <=> Pyruvate + Glycine, no gene assigned.
- Ammonia + ATP + L-Glutamate => L-Glutamine + ADP + Orthophosphate in the cytoplasmic. ATP + L-Glutamate + Ammonia => ADP + Orthophosphate + L-Glutamine, no gene assigned.
- L-Glutamine + D-Fructose 6-phosphate <=> D-Glucosamine 6-phosphate + L-Glutamate in the cytoplasmic. L-Glutamine + D-Fructose 6-phosphate <=> L-Glutamate + D-Glucosamine 6-phosphate, no gene assigned.
- NADP+ + L-Glutamate + H2O <=> NADPH + Ammonia + 2-Oxoglutarate + H+ in the cytoplasmic. L-Glutamate + NADP+ + H2O <=> 2-Oxoglutarate + Ammonia + NADPH + H+, no gene assigned.
- L-Aspartate + 2-Oxoglutarate <=> Oxaloacetate + L-Glutamate in the cytoplasmic. L-Aspartate + 2-Oxoglutarate <=> Oxaloacetate + L-Glutamate, no gene assigned.
- L-Glutamine + H2O => Ammonia + L-Glutamate in the cytoplasmic. L-Glutamine + H2O => L-Glutamate + Ammonia, no gene assigned.
- L-Asparagine + H2O => L-Aspartate + Ammonia in the cytoplasmic. L-Asparagine + H2O => L-Aspartate + Ammonia, no gene assigned.
- L-Aspartate + L-Citrulline + ATP => Diphosphate + N-(L-Arginino)succinate + AMP in the cytoplasmic. ATP + L-Citrulline + L-Aspartate => AMP + Diphosphate + N-(L-Arginino)succinate, no gene assigned.
- N-(L-Arginino)succinate <=> Fumarate + L-Arginine in the cytoplasmic. N-(L-Arginino)succinate <=> Fumarate + L-Arginine, no gene assigned.
- L-Aspartate + Ammonia + ATP => Diphosphate + L-Asparagine + AMP in the cytoplasmic. ATP + L-Aspartate + Ammonia => AMP + Diphosphate + L-Asparagine, no gene assigned.